GCA_003269275.1 (dienerlab/2026_strain_course): ARGSYN-SUCC-PWY
Organism: an organism or community that the file does not name
5 reactions and 6 genes.

1. hydrogen-carbonate:L-glutamine amido-ligase (ADP-forming, carbamate-phosphorylating) (rxn00414_c0), EC 6.3.5.5
   H2O + 2 ATP + L-Glutamine + H2CO3 → Phosphate + 2 H+ + 2 ADP + L-Glutamate + Carbamoylphosphate  (cytosol)
   Genes: QLTS01000004_1_68 and QLTS01000004_1_69

2. N2-succinyl-L-ornithine:2-oxoglutarate 5-aminotransferase (rxn02944_c0), EC 2.6.1.81
   2-Oxoglutarate + N2-Succinyl-L-ornithine ⇌ L-Glutamate + N-Succinyl-L-glutamate 5-semialdehyde  (cytosol)
   Genes: QLTS01000001_1_28 or QLTS01000006_1_74

3. L-Citrulline:L-aspartate ligase (AMP-forming) (rxn01434_c0), EC 6.3.4.5
   ATP + L-Aspartate + Citrulline → PPi + 2 H+ + AMP + L-Argininosuccinate  (cytosol)
   Genes: QLTS01000006_1_76

4. 2-(Nomega-L-arginino)succinate arginine-lyase (fumarate-forming) (rxn00802_c0), EC 4.3.2.1
   L-Argininosuccinate ⇌ Fumarate + L-Arginine  (cytosol)
   Genes: QLTS01000006_1_77

5. rxn07456 (rxn07456_c0), EC 6.3.5.5
   NH3 + 2 ATP + H2CO3 → Phosphate + 2 H+ + 2 ADP + Carbamoylphosphate  (cytosol)
   Genes: QLTS01000004_1_68 and QLTS01000004_1_69